Reactions with no subsystem in Mediterraneibacter gnavus (part 3 of 3)
Subsystem of Ruminococcus_gnavus (ChildrenGutMicrobialGEMs), a genome-scale metabolic model of Mediterraneibacter gnavus. It holds 499 reactions.

reaction | equation | compartment | EC | gene rule | PMID
trans-Octodec-2-enoyl-ACP hydro-lyase | 3-Hydroxyoctodecanoyl-ACP <-> H2O + trans-Octodec-2-enoyl-ACP | cyrosol | 4.2.1.0 | - | -
myristoyl-UDP-glucosyltransferase (monoglucosyl) | UDP-glucose + 1,2-Diacyl-sn-glycerol ditetradecanoyl <-> UDP + Monoglucosyl-1,2 dimyristoylglycerol | cyrosol | - | - | -
myristoyl-UDP-glucosyltransferase (diglucosyl) | UDP-glucose + Monoglucosyl-1,2 dimyristoylglycerol <-> UDP + Diglucosyl-1,2 dimyristoylglycerol | cyrosol | - | - | -
Gly-Try ABC transporters | ATP [cyrosol] + H2O [cyrosol] + Gly-Tyr [extracellular] -> ADP [cyrosol] + Phosphate [cyrosol] + Gly-Tyr [cyrosol] | several | 3.A.1.5.- | - | -
3-Phospho-D-glyceroyl phosphate phosphohydrolase | H2O + 1,3-Bisphospho-D-glycerate -> 2 H+ + Phosphate + 3-Phosphoglycerate | cyrosol | 3.6.1.7 | - | -
Spermidine-ABC transport | ATP [cyrosol] + H2O [cyrosol] + Spermidine [extracellular] -> H+ [cyrosol] + ADP [cyrosol] + Phosphate [cyrosol] + Spermidine [cyrosol] | several | 3.6.3.31 | - | -
S-(5-deoxy-D-ribos-5-yl)-L-homocysteine homocysteine-lyase | S-Ribosylhomocysteine -> Homocysteine + 4-5-dihydroxy-2-3-pentanedione | cyrosol | 4.4.1.21 | - | -
NAD kinase (dTTP) | TTP + NAD <-> NADP + dTDP | cyrosol | 2.7.1.23 | - | -
Superoxide:superoxide oxidoreductase | 2 O2- -> H2O2 + O2 | cyrosol | 1.15.1.1 | - | -
sn-Glycerol ABC transport | ATP [cyrosol] + H2O [cyrosol] + Glycerol-3-phosphate [extracellular] -> H+ [cyrosol] + ADP [cyrosol] + Phosphate [cyrosol] + Glycerol-3-phosphate [cyrosol] | several | 3.6.3.20 | - | -
L-Histidine-ABC transport | ATP [cyrosol] + H2O [cyrosol] + L-Histidine [extracellular] -> H+ [cyrosol] + ADP [cyrosol] + Phosphate [cyrosol] + L-Histidine [cyrosol] | several | 3.6.3.21 | - | -
potassium transport out via proton antiport | H+ [extracellular] + K+ [cyrosol] <-> H+ [cyrosol] + K+ [extracellular] | several | 2.A.37.-.- | - | -
cysteine synthase (Thiosulfate) | H2S2O3 + trdrd + O-Acetyl-L-serine -> Acetate + trdox + Sulfite + L-Cysteine | cyrosol | 2.5.1.47 | - | -
Dipeptide transport via ABC system (cgly) | ATP [cyrosol] + H2O [cyrosol] + Cys-Gly [extracellular] -> H+ [cyrosol] + ADP [cyrosol] + Phosphate [cyrosol] + Cys-Gly [cyrosol] | several | 3.6.3.23 | - | -
palmitoyl-UDP-glucosyltransferase (monoglucosyl) | UDP-glucose + 1,2-Diacyl-sn-glycerol dihexadecanoyl <-> UDP + Monoglucosyl-1,2 dipalmitoylglycerol | cyrosol | - | - | -
palmitoyl-UDP-glucosyltransferase (diglucosyl) | UDP-glucose + Monoglucosyl-1,2 dipalmitoylglycerol <-> UDP + Diglucosyl-1,2 dipalmitoylglycerol | cyrosol | - | - | -
Lysophospholipase L2 (2-acylglycerophosphoethanolamine, n-C14:1) | H2O + 2-Acyl-sn-glycero-3-phosphoethanolamine tetradec-7-enoyl -> H+ + Glycerophosphoethanolamine + tetradecenoate | cyrosol | 3.1.1.5 | - | -
FACOAL150(ISO) | H+ + ATP + CoA + fa3 -> PPi + AMP + fa3coa | cyrosol | 6.2.1.3 | - | -
Undecaprenyl-diphospho-N-acetylmuramoyl-(N-acetylglucosamine)- | ATP + Undecaprenyl-diphospho-N-acetylmuramoyl--N-acetylglucosamine-L-ala-D-glu-meso-2-6-diaminopimeloyl-D-ala-D-ala + NH3 -> H+ + ADP + Phosphate + Undecaprenyl-diphospho-N-acetylmuramoyl-(N-acetylglucosamine)-L-alanyl-D-glutaminyl-meso-2,6-diaminopimeloyl-D-alanyl-D-alanine | cyrosol | 6.3.1.2 | - | -
Dipeptide transport via ABC system (ala-glu) | ATP [cyrosol] + H2O [cyrosol] + ala-L-glu-L [extracellular] -> H+ [cyrosol] + ADP [cyrosol] + Phosphate [cyrosol] + ala-L-glu-L [cyrosol] | several | 3.A.1.5.- | - | -
L-Methionine ABC transport | ATP [cyrosol] + H2O [cyrosol] + L-Methionine [extracellular] -> H+ [cyrosol] + ADP [cyrosol] + L-Methionine [cyrosol] + Phosphate [cyrosol] | several | 3.6.3.22 | - | -
Lysophospholipase L2 (2-acylglycerophosphoglycerol, n-C14:1) | H2O + 2-Acyl-sn-glycero-3-phosphoglycerol tetradec-7-enoyl -> H+ + Glycerophosphoglycerol + tetradecenoate | cyrosol | 3.1.1.5 | - | -
6-methyl-heptanoyl-ACP:malonyl-[acyl-carrier-protein] C-acyltransferase (decarboxylating) | H+ + Malonyl-acyl-carrierprotein- + 6-methyl-heptanoyl-ACP -> CO2 + ACP + 8-methyl-3-oxo-nonanoyl-ACP | cyrosol | 2.3.1.0 | - | -
8-methyl-3-oxo-nonanoyl-ACP:NADP+ oxidoreductase | H+ + NADPH + 8-methyl-3-oxo-nonanoyl-ACP <-> NADP + 8-methyl-3-hydroxy-nonanoyl-ACP | cyrosol | 1.1.1.0 | - | -
8-methyl-3-hydroxy-nonanoyl-ACP hydro-lyase | 8-methyl-3-hydroxy-nonanoyl-ACP <-> H2O + 8-methyl-trans-non-2-enoyl-ACP | cyrosol | 4.2.1.0 | - | -
Xanthine ion-coupled transport | H+ [extracellular] + XAN [extracellular] <-> H+ [cyrosol] + XAN [cyrosol] | several | 2.A.40.-.- | - | -
Dipeptide transport via ABC system (gly-asp) | ATP [cyrosol] + H2O [cyrosol] + gly-asp-L [extracellular] -> H+ [cyrosol] + ADP [cyrosol] + Phosphate [cyrosol] + gly-asp-L [cyrosol] | several | 3.6.3.23 | - | -
8-methyl-nonanoyl-ACP:malonyl-[acyl-carrier-protein] C-acyltransferase (decarboxylating) | H+ + Malonyl-acyl-carrierprotein- + 8-methyl-nonanoyl-ACP -> CO2 + ACP + 10-methyl-3-oxo-undecanoyl-ACP | cyrosol | 2.3.1.0 | - | -
10-methyl-3-oxo-undecanoyl-ACP:NADP+ oxidoreductase | H+ + NADPH + 10-methyl-3-oxo-undecanoyl-ACP <-> NADP + 10-methyl-3-hydroxy-undecanoyl-ACP | cyrosol | 1.1.1.0 | - | -
10-methyl-3-hydroxy-undecanoyl-ACP hydro-lyase | 10-methyl-3-hydroxy-undecanoyl-ACP <-> H2O + 10-methyl-trans-undec-2-enoyl-ACP | cyrosol | 4.2.1.0 | - | -
cytochrome oxidase bo3 (ubiquinol-8: 2.5 protons) | 2.5 H+ [cyrosol] + 0.5 O2 [cyrosol] + Ubiquinol-8 [cyrosol] -> H2O [cyrosol] + 2.5 H+ [extracellular] + Ubiquinone-8 [cyrosol] | several | - | - | -
2-Acetolactate methylmutase | ALCTT <-> 2-Oxo-3-hydroxyisovalerate | cyrosol | 1.1.1.86 | - | -
anteisopentadecanoyl-UDP-glucosyltransferase (monoglucosyl) | UDP-glucose + 1,2-Dianteisopentadecanoyl-sn-glycerol <-> UDP + Monoglucosyl-1,2 dianteisopentadecanoylglycerol | cyrosol | - | - | -
anteisopentadecanoyl-UDP-glucosyltransferase (diglucosyl) | UDP-glucose + Monoglucosyl-1,2 dianteisopentadecanoylglycerol <-> UDP + Diglucosyl-1,2 dianteisopentadecanoylglycerol | cyrosol | - | - | -
Dipeptide transport via ABC system (ala-his) | ATP [cyrosol] + H2O [cyrosol] + Ala-His [extracellular] -> H+ [cyrosol] + ADP [cyrosol] + Phosphate [cyrosol] + Ala-His [cyrosol] | several | 3.6.3.23 | - | -
NMN permease | Nicotinamide ribonucleotide [extracellular] <-> Nicotinamide ribonucleotide [cyrosol] | several | - | - | -
Gly-Leu ABC transporters | ATP [cyrosol] + H2O [cyrosol] + Gly-Leu [extracellular] -> ADP [cyrosol] + Phosphate [cyrosol] + Gly-Leu [cyrosol] | several | 3.A.1.5.- | - | -
Dipeptide transport via ABC system (ala-asp) | ATP [cyrosol] + H2O [cyrosol] + ala-L-asp-L [extracellular] -> H+ [cyrosol] + ADP [cyrosol] + Phosphate [cyrosol] + ala-L-asp-L [cyrosol] | several | 3.6.3.23 | - | -
FACOAL160(ISO) | H+ + ATP + CoA + fa6 -> PPi + AMP + fa6coa | cyrosol | 6.2.1.3 | - | -
chromate transport out via proton antiport | H+ [extracellular] + chromate [cyrosol] <-> H+ [cyrosol] + chromate [extracellular] | several | 2.A.51.-.- | - | -
maltohexaose transport via ABC system | ATP [cyrosol] + H2O [cyrosol] + Maltohexaose [extracellular] -> H+ [cyrosol] + ADP [cyrosol] + Phosphate [cyrosol] + Maltohexaose [cyrosol] | several | - | - | -
hydrogen peroxide reductase (thioredoxin) | trdrd + H2O2 -> 2 H2O + trdox | cyrosol | 1.11.1.- | - | -
PIt6 | H+ [cyrosol] + Phosphate [cyrosol] -> Phosphate [extracellular] + H+ [extracellular] | several | 2.A.20.-.- | - | -
D-xylose transport in via proton symport | H+ [extracellular] + Xylose [extracellular] <-> H+ [cyrosol] + Xylose [cyrosol] | several | - | - | -
L-Ornithine-ABC transport | ATP [cyrosol] + H2O [cyrosol] + Ornithine [extracellular] -> H+ [cyrosol] + ADP [cyrosol] + Phosphate [cyrosol] + Ornithine [cyrosol] | several | 3.6.3.21 | - | -
Dipeptide transport via ABC system (ala-gln) | ATP [cyrosol] + H2O [cyrosol] + Ala-Gln [extracellular] -> H+ [cyrosol] + ADP [cyrosol] + Phosphate [cyrosol] + Ala-Gln [cyrosol] | several | 3.6.3.23 | - | -
L-valine transport in via proton symport | H+ [extracellular] + L-Valine [extracellular] <-> H+ [cyrosol] + L-Valine [cyrosol] | several | - | - | -
L-Lysine-ABC transport | ATP [cyrosol] + H2O [cyrosol] + L-Lysine [extracellular] -> H+ [cyrosol] + ADP [cyrosol] + Phosphate [cyrosol] + L-Lysine [cyrosol] | several | 3.6.3.21 | - | -
PIt8 | 3 Na+ [extracellular] + Phosphate [extracellular] <-> Phosphate [cyrosol] + 3 Na+ [cyrosol] | several | 2.A.58.-.- | - | -
D-Glucose-ABC transport | ATP [cyrosol] + H2O [cyrosol] + D-Glucose [extracellular] -> H+ [cyrosol] + ADP [cyrosol] + Phosphate [cyrosol] + D-Glucose [cyrosol] | several | 7.5.2.- | - | -
FACOAL170(ISO) | H+ + ATP + CoA + fa11 -> PPi + AMP + fa11coa | cyrosol | 6.2.1.3 | - | -
Ammonia transport via diffusion | NH3 [extracellular] <-> NH3 [cyrosol] | several | - | - | -
L-Arabinose-ABC transport | ATP [cyrosol] + H2O [cyrosol] + L-Arabinose [extracellular] -> H+ [cyrosol] + ADP [cyrosol] + Phosphate [cyrosol] + L-Arabinose [cyrosol] | several | - | - | -
ADPribose ribophosphohydrolase | H2O + ADPribose -> ribose-5-phosphate + AMP | cyrosol | 3.6.1.- | - | -
Isomaltose 6-alpha-D-glucanohydrolase | H2O + Brachiose -> 2 D-Glucose | cyrosol | 3.2.1.10 | - | -
Hypoxanthine ion-coupled transport | H+ [extracellular] + HYXN [extracellular] <-> H+ [cyrosol] + HYXN [cyrosol] | several | - | - | -
NADH dehydrogenase (demethylmenaquinone-8 & 0 protons) | H+ + NADH + 2-Demethylmenaquinone 8 <-> NAD + 2-Demethylmenaquinol 8 | cyrosol | 1.6.5.2 | - | -
S-adenosylmethione:2-demthylmenaquinole methyltransferase (menaquinone 8) | S-Adenosyl-L-methionine + 2-Demethylmenaquinol 8 -> H+ + S-Adenosyl-homocysteine + Menaquinol 8 | cyrosol | 2.1.1.163 | unknown gene | -
S-adenosyl-L-methionine:cobalt-factor-II C20-methyltransferase | S-Adenosyl-L-methionine + Cobalt-precorrin 2 <-> H+ + S-Adenosyl-homocysteine + Cobalt-precorrin 3 | cyrosol | 2.1.1.151 | - | -
nitrite Reductase (Menaquinole-8, periplasm) | 2 H+ + 3 Menaquinol 8 + Nitrite -> 2 H2O + NH3 + 3 Menaquinone 8 | cyrosol | - | unknown gene | -
NADH dehydrogenase (menaquinone-8 & 0 protons) | H+ + NADH + Menaquinone 8 -> NAD + Menaquinol 8 | cyrosol | 1.6.5.3 | - | -
L-Lactate dehydrogenase (menaquinone) | L-Lactate + Menaquinone 8 -> Pyruvate + Menaquinol 8 | cyrosol | 1.1.2.3 | - | -
dihydroorotic acid (menaquinone-8) | S-Dihydroorotate + Menaquinone 8 -> Orotate + Menaquinol 8 | cyrosol | 1.3.3.1 | - | -
ATP synthase (four protons for one ATP) | ADP [cyrosol] + Phosphate [cyrosol] + 4 H+ [extracellular] <-> 3 H+ [cyrosol] + ATP [cyrosol] + H2O [cyrosol] | several | 3.6.3.14 | - | -
ATP:Sedoheptulose 7-phosphate 1-phosphotransferase | ATP + Sedoheptulose7-phosphate <-> ADP + Sedoheptulose 1,7-bisphosphate | cyrosol | 2.7.1.11 | - | -
isopentadecanoyl-UDP-glucosyltransferase (monoglucosyl) | UDP-glucose + 1,2-Diisopentadecanoyl-sn-glycerol <-> Monoglucosyl-1,2 diisopentadecanoylglycerol + UDP | cyrosol | - | - | -
isopentadecanoyl-UDP-glucosyltransferase (diglucosyl) | Monoglucosyl-1,2 diisopentadecanoylglycerol + UDP-glucose <-> UDP + Diglucosyl-1,2 diisopentadecanoylglycerol | cyrosol | - | - | -
L-Lactate dehydrogenase (ubiquinone) | Ubiquinone-8 + L-Lactate -> Pyruvate + Ubiquinol-8 | cyrosol | 1.1.2.3 | - | -
Potassium ABC transporter | ATP [cyrosol] + H2O [cyrosol] + K+ [extracellular] -> H+ [cyrosol] + ADP [cyrosol] + Phosphate [cyrosol] + K+ [cyrosol] | several | 3.6.3.10 | - | -
iron (II) transport via ABC system | ATP [cyrosol] + H2O [cyrosol] + Fe2+ [extracellular] -> H+ [cyrosol] + ADP [cyrosol] + Phosphate [cyrosol] + Fe2+ [cyrosol] | several | - | - | -
4-methyl-pentanoyl-ACP:malonyl-[acyl-carrier-protein] C-acyltransferase (decarboxylating) | H+ + Malonyl-acyl-carrierprotein- + 4-methyl-pentanoyl-ACP -> CO2 + ACP + 6-methyl-3-oxo-heptanoyl-ACP | cyrosol | 2.3.1.0 | - | -
6-methyl-3-oxo-heptanoyl-ACP:NADP+ oxidoreductase | H+ + NADPH + 6-methyl-3-oxo-heptanoyl-ACP <-> NADP + 6-methyl-3-hydroxy-heptanoyl-ACP | cyrosol | 1.1.1.0 | - | -
6-methyl-3-hydroxy-heptanoyl-ACP hydro-lyase | 6-methyl-3-hydroxy-heptanoyl-ACP <-> H2O + 6-methyl-trans-hept-2-enoyl-ACP | cyrosol | 4.2.1.0 | - | -
FACOAL140(ISO) | H+ + ATP + CoA + fa1 -> PPi + AMP + fa1coa | cyrosol | 6.2.1.3 | - | -
chlorideion transport out via diffusion | Cl- [extracellular] <-> Cl- [cyrosol] | several | - | - | -
Biotin ABC transporter | ATP [cyrosol] + H2O [cyrosol] + BIOT [extracellular] -> H+ [cyrosol] + ADP [cyrosol] + Phosphate [cyrosol] + BIOT [cyrosol] | several | - | - | -
NADH dehydrogenase (ubiquinone-8 ) | H+ + NADH + Ubiquinone-8 -> NAD + Ubiquinol-8 | cyrosol | 1.6.5.3 | - | -
Dipeptide transport via ABC system (gly-glu) | ATP [cyrosol] + H2O [cyrosol] + gly-glu-L [extracellular] -> H+ [cyrosol] + ADP [cyrosol] + Phosphate [cyrosol] + gly-glu-L [cyrosol] | several | - | - | -
formate transport in via proton symport | H+ [extracellular] + Formate [extracellular] <-> H+ [cyrosol] + Formate [cyrosol] | several | - | - | -
Formate-hydrogen lyase | H+ + Formate -> CO2 + H2 | cyrosol | - | unknown gene | -
MECDPDH | H+ + 2-C-methyl-D-erythritol2-4-cyclodiphosphate + NADH -> H2O + NAD + 1-Hydroxy-2-methyl-2-butenyl 4-diphosphate | cyrosol | - | - | -
Zinc-ABC transport | ATP [cyrosol] + H2O [cyrosol] + Zn2+ [extracellular] -> H+ [cyrosol] + ADP [cyrosol] + Phosphate [cyrosol] + Zn2+ [cyrosol] | several | 3.A.1.15.-, 7.2.2.s | - | -
guanylate kinase (GMP:dATP) | dATP + GMP <-> GDP + dADP | cyrosol | 2.7.4.8 | - | -
melibiose transport in via symport | H+ [extracellular] + Melibiose [extracellular] <-> H+ [cyrosol] + Melibiose [cyrosol] | several | - | - | -
phosphate ABC transporter permease protein | H+ [cyrosol] + PPi [cyrosol] -> H+ [extracellular] + PPi [extracellular] | several | - | - | -
FACOAL150(anteiso) | H+ + ATP + CoA + fa4 -> PPi + AMP + fa4coa | cyrosol | 6.2.1.3 | - | -
4-amino-5-hydroxymethyl-2-methylpyrimidine synthetase | H2O + AIR <-> 2 H+ + Phosphate + 0.5 O2 + Toxopyrimidine + Glycolaldehyde | cyrosol | - | - | -
Ethanolamine:oxygen oxidoreductase (deaminating) | H2O2 + NH3 + Glycolaldehyde -> H2O + O2 + Aminoethanol | cyrosol | 1.4.3.8 | unknown gene | -
12-methyl-tridecanoyl-ACP:malonyl-[acyl-carrier-protein] C-acyltransferase (decarboxylating) | H+ + Malonyl-acyl-carrierprotein- + 12-methyl-tridecanoyl-ACP -> CO2 + ACP + 14-methyl-3-oxo-pentadecanoyl-ACP | cyrosol | 2.3.1.0 | - | -
14-methyl-3-oxo-pentadecanoyl-ACP:NADP+ oxidoreductase | H+ + NADPH + 14-methyl-3-oxo-pentadecanoyl-ACP <-> NADP + 14-methyl-3-hydroxy-pentadecanoyl-ACP | cyrosol | 1.1.1.0 | - | -
14-methyl-3-hydroxy-pentadecanoyl-ACP hydro-lyase | 14-methyl-3-hydroxy-pentadecanoyl-ACP <-> H2O + 14-methyl-trans-pentadec-2-enoyl-ACP | cyrosol | 4.2.1.0 | - | -
adenylate kinase (Inorganic triphosphate) | H+ + AMP + Triphosphate <-> ADP + PPi | cyrosol | 2.7.4.3 | - | -
Potassium uptake | K+ [extracellular] <-> K+ [cyrosol] | several | 1.A.1.-.- | - | -
Dipeptide transport via ABC system (gly-gln) | ATP [cyrosol] + H2O [cyrosol] + Gly-Gln [extracellular] -> H+ [cyrosol] + ADP [cyrosol] + Phosphate [cyrosol] + Gly-Gln [cyrosol] | several | 3.6.3.23 | - | -
Branched chain amino acid:H+ symporter (Isoleucine) | H+ [extracellular] + L-Isoleucine [extracellular] <-> H+ [cyrosol] + L-Isoleucine [cyrosol] | several | - | - | -
isotetradecanoyl-UDP-glucosyltransferase (monoglucosyl) | UDP-glucose + 1,2-Diisotetradecanoyl-sn-glycerol <-> UDP + Monoglucosyl-1,2 diisotetradecanoylglycerol | cyrosol | - | - | -
isotetradecanoyl-UDP-glucosyltransferase (diglucosyl) | UDP-glucose + Monoglucosyl-1,2 diisotetradecanoylglycerol <-> UDP + Diglucosyl-1,2 diisotetradecanoylglycerol | cyrosol | - | - | -
Dipeptide transport via ABC system (gly-asn) | ATP [cyrosol] + H2O [cyrosol] + gly-asn-L [extracellular] -> H+ [cyrosol] + ADP [cyrosol] + Phosphate [cyrosol] + gly-asn-L [cyrosol] | several | 3.A.1.5.- | - | -
FACOAL170(anteiso) | H+ + ATP + CoA + fa12 -> fa12coa + PPi + AMP | cyrosol | 6.2.1.3 | - | -
cadmium transport out via ABC system | ATP [cyrosol] + H2O [cyrosol] + Cd2+ [cyrosol] -> H+ [cyrosol] + ADP [cyrosol] + Phosphate [cyrosol] + Cd2+ [extracellular] | several | 3.6.3.3 | - | -
Maltotriose transport via ABC system | ATP [cyrosol] + H2O [cyrosol] + Amylotriose [extracellular] -> H+ [cyrosol] + ADP [cyrosol] + Phosphate [cyrosol] + Amylotriose [cyrosol] | several | 3.6.3.18 | - | -
dihydoorotic acid dehydrogenase (quinone8) | Ubiquinone-8 + S-Dihydroorotate -> Ubiquinol-8 + Orotate | cyrosol | 1.3.3.1 | - | -
L-methionine S-oxide transport via ABC system | ATP [cyrosol] + H2O [cyrosol] + L-Methionine S-oxide [extracellular] -> H+ [cyrosol] + ADP [cyrosol] + Phosphate [cyrosol] + L-Methionine S-oxide [cyrosol] | several | - | - | -
Mercury (Hg+2) ABC transporter | ATP [cyrosol] + H2O [cyrosol] + Hg2+ [cyrosol] -> H+ [cyrosol] + ADP [cyrosol] + Phosphate [cyrosol] + Hg2+ [extracellular] | several | - | - | -
Ferrichrome ABC transport | ATP [cyrosol] + H2O [cyrosol] + Ferrichrome [extracellular] -> H+ [cyrosol] + ADP [cyrosol] + Phosphate [cyrosol] + Ferrichrome [cyrosol] | several | - | - | -
Lysophospholipase L2 (2-acylglycerophosphotidate, n-C14:1) | H2O + 2-tetradec-7-enoyl-sn-glycerol 3-phosphate -> H+ + Glycerol-3-phosphate + tetradecenoate | cyrosol | 3.1.1.5 | - | -
sulfate transport in via proton symport | H+ [extracellular] + Sulfate [extracellular] <-> H+ [cyrosol] + Sulfate [cyrosol] | several | 2.A.53.-.- | unknown gene | -
10-methyl-undecanoyl-ACP:malonyl-[acyl-carrier-protein] C-acyltransferase (decarboxylating) | H+ + Malonyl-acyl-carrierprotein- + 10-methyl-undecanoyl-ACP -> CO2 + ACP + 12-methyl-3-oxo-tridecanoyl-ACP | cyrosol | 2.3.1.0 | - | -
12-methyl-3-oxo-tridecanoyl-ACP:NADP+ oxidoreductase | H+ + NADPH + 12-methyl-3-oxo-tridecanoyl-ACP <-> NADP + 12-methyl-3-hydroxy-tridecanoyl-ACP | cyrosol | 1.1.1.0 | - | -
12-methyl-3-hydroxy-tridecanoyl-ACP hydro-lyase | 12-methyl-3-hydroxy-tridecanoyl-ACP <-> H2O + 12-methyl-trans-tridec-2-enoyl-ACP | cyrosol | 4.2.1.0 | - | -
Undecaprenyl-diphospho-N-acetylmuramoyl-(N-acetylglucosamine)- | ATP + NH3 + Undecaprenyl-diphospho-N-acetylmuramoyl-(N-acetylglucosamine)-L-alanyl-D-glutamyl-L-lysyl-D-alanyl-D-alanine -> H+ + ADP + Phosphate + Undecaprenyl-diphospho-N-acetylmuramoyl-(N-acetylglucosamine)-L-alanyl-D-glutaminyl-L-lysyl-D-alanyl-D-alanine | cyrosol | 6.3.1.2 | - | -
Dipeptide transport via ABC system (ala-gly) | ATP [cyrosol] + H2O [cyrosol] + L-alanylglycine [extracellular] -> H+ [cyrosol] + ADP [cyrosol] + Phosphate [cyrosol] + L-alanylglycine [cyrosol] | several | 3.6.3.23 | - | -
Cob(1)alamin transport via ABC system | ATP [cyrosol] + H2O [cyrosol] + Cbl [extracellular] -> H+ [cyrosol] + ADP [cyrosol] + Phosphate [cyrosol] + Cbl [cyrosol] | several | 3.6.3.33 | - | -
aldehyde dehydrogenase (aminoacetaldehyde, NAD) | H2O + NAD + Aminoacetaldehyde -> 2 H+ + Glycine + NADH | cyrosol | - | - | -
Proton sodium antiport | H+ [cyrosol] + Na+ [extracellular] <-> Na+ [cyrosol] + H+ [extracellular] | several | - | - | -
Dipeptide transport via ABC system (gly-met) | ATP [cyrosol] + H2O [cyrosol] + Gly-Met [extracellular] -> H+ [cyrosol] + ADP [cyrosol] + Phosphate [cyrosol] + Gly-Met [cyrosol] | several | 3.6.3.23 | - | -
Uracil ion-coupled transport | H+ [extracellular] + Uracil [extracellular] <-> H+ [cyrosol] + Uracil [cyrosol] | several | 2.A.40.-.- | - | -
Lead (Pb+2) ABC transporter | ATP [cyrosol] + H2O [cyrosol] + Pb [cyrosol] -> H+ [cyrosol] + ADP [cyrosol] + Phosphate [cyrosol] + Pb [extracellular] | several | - | - | -
cobalt transport in/out via permease (no H+) | Co2+ [cyrosol] <-> Co2+ [extracellular] | several | - | - | -
Lactose transport out via ABC system | ATP [cyrosol] + H2O [cyrosol] + LACT [extracellular] -> H+ [cyrosol] + ADP [cyrosol] + Phosphate [cyrosol] + LACT [cyrosol] | several | 3.6.3.18 | - | -
Maltose-ABC transport | ATP [cyrosol] + H2O [cyrosol] + Maltose [extracellular] -> H+ [cyrosol] + ADP [cyrosol] + Phosphate [cyrosol] + Maltose [cyrosol] | several | 3.6.3.18, 3.6.3.19, 3.A.1.1.- | - | -
Gly-Phe ABC transporters | ATP [cyrosol] + H2O [cyrosol] + Gly-Phe [extracellular] -> ADP [cyrosol] + Phosphate [cyrosol] + Gly-Phe [cyrosol] | several | 3.A.1.5.- | - | -
Choline sulfate sulfohydrolase | H2O + Choline sulfate -> H+ + Choline + Sulfate | cyrosol | 3.1.6.6 | - | -
Urea transport via facilitate diffusion | Urea [extracellular] <-> Urea [cyrosol] | several | - | unknown gene | -
Putrescine-ABC transport | ATP [cyrosol] + H2O [cyrosol] + Putrescine [extracellular] -> H+ [cyrosol] + ADP [cyrosol] + Phosphate [cyrosol] + Putrescine [cyrosol] | several | 3.6.3.31 | - | -
Cobalamin uptake in via ABC transport | ATP [cyrosol] + H2O [cyrosol] + Vitamin B12r [extracellular] -> H+ [cyrosol] + ADP [cyrosol] + Phosphate [cyrosol] + Vitamin B12r [cyrosol] | several | 3.6.3.33 | - | -
Dipeptide transport via ABC system (ala-thr) | ATP [cyrosol] + H2O [cyrosol] + ala-L-Thr-L [extracellular] -> H+ [cyrosol] + ADP [cyrosol] + ala-L-Thr-L [cyrosol] + Phosphate [cyrosol] | several | 3.A.1.5.- | - | -
D-Methionine-ABC transport | ATP [cyrosol] + H2O [cyrosol] + D-Methionine [extracellular] -> H+ [cyrosol] + ADP [cyrosol] + Phosphate [cyrosol] + D-Methionine [cyrosol] | several | 7.4.2.j | - | -
Dipeptide transport via ABC system (gly-pro-L) | ATP [cyrosol] + H2O [cyrosol] + gly-pro-L [extracellular] -> H+ [cyrosol] + ADP [cyrosol] + Phosphate [cyrosol] + gly-pro-L [cyrosol] | several | 3.A.1.5.- | - | -
aminopeptidase | H2O + gly-pro-L -> H+ + Glycine + L-Proline | cyrosol | - | - | -
Pyrophosphate phosphohydrolase | H2O + PPi -> 2 H+ + 2 Phosphate | cyrosol | 3.6.1.1 | - | -
Maltodextrin glucosidase (dextrin) | 5 H2O + Dextrin -> 6 D-Glucose | cyrosol | - | - | -
riboflavin transport in/out via proton symport | H+ [extracellular] + Riboflavin [extracellular] <-> H+ [cyrosol] + Riboflavin [cyrosol] | several | - | - | -
Fe3+-ABC transport | ATP [cyrosol] + H2O [cyrosol] + fe3 [extracellular] -> H+ [cyrosol] + ADP [cyrosol] + Phosphate [cyrosol] + fe3 [cyrosol] | several | 3.6.3.30 | unknown gene | -
rxn04132 | H2O + 5-Hydroxyisourate -> CO2 + (R)-Allantoin | cyrosol | - | unknown gene | -
rxn04133 | H2O + 5-Hydroxyisourate -> CO2 + Allantoin | cyrosol | - | unknown gene | -
H2Ot5 | H2O [cyrosol] -> H2O [extracellular] | several | - | unknown gene | -
CO2 transport via diffusion | CO2 [extracellular] <-> CO2 [cyrosol] | several | - | unknown gene | -
O2 transport via diffusion | O2 [extracellular] <-> O2 [cyrosol] | several | - | unknown gene | -
L-2-amino-3-oxobutanoate decarboxylation (spontaneous) | H+ + L-2-Amino-acetoacetate -> CO2 + Aminoacetone | cyrosol | - | unknown gene | -
(E)-nonaprenyl-diphosphate:isopentenyl-diphosphatenonaprenyltranstransferase | PPi + all trans Decaprenyl diphosphate -> Isopentenyldiphosphate + Solanesyl diphosphate | cyrosol | 2.5.1.- | unknown gene | -
Undecaprenyl diphosphate synthase | 8 Isopentenyldiphosphate + Farnesyldiphosphate -> 8 PPi + Bactoprenyl diphosphate | cyrosol | 2.5.1.31 | unknown gene | -
(E)-octaprenyl-diphosphate:isopentenyl-diphosphate | PPi + Solanesyl diphosphate -> Isopentenyldiphosphate + Farnesylfarnesylgeraniol | cyrosol | 2.5.1.11 | unknown gene | -
1,4-dihydroxy-2-naphthoate octaprenyltransferase | H+ + Farnesylfarnesylgeraniol + 1-4-Dihydroxy-2-naphthoate -> CO2 + PPi + 2-Demethylmenaquinol 8 | cyrosol | 2.5.1.74 | unknown gene | -
2-octaprenylphenol hydroxylase | O2 + 2 2-Octaprenylphenol -> 2 2-Octaprenyl-6-hydroxyphenol | cyrosol | - | unknown gene | -
isochorismate:2-oxoglutarate:cyclodienyltransferase(decarboxylating, | H+ + 2-Oxoglutarate + Isochorismate -> CO2 + Pyruvate + SHCHC | cyrosol | 2.5.1.64 | unknown gene | -
4-amino-2-methyl-5-phosphomethylpyrimidine synthetase | H2O + NAD + AIR -> 4 H+ + NADH + 2 Formate + 4-Amino-5-phosphomethyl-2-methylpyrimidine | cyrosol | - | unknown gene | -
Octadecanoate transport via proton symport | H+ [extracellular] + ocdca [extracellular] -> H+ [cyrosol] + ocdca [cyrosol] | several | - | unknown gene | -
L-Arginine,NADPH:oxygen oxidoreductase (nitric-oxide-forming) | H+ + 2 H2O + NADP + 2 Citrulline + 2 NO -> 2 L-Arginine + NADPH + 3 O2 | cyrosol | 1.14.13.39 | unknown gene | -
2-octaprenyl-6-methoxyphenol hydroxylase | O2 + 2-Octaprenyl-6-methoxyphenol -> H2O + 2-Octaprenyl-6-methoxy-1,4-benzoquinone | cyrosol | - | unknown gene | -
(S)-3-methyl-2-oxopentanoate:NAD+ 2-oxidoreductase | CoA + NAD + 3MOP -> CO2 + NADH + 2-Methylbutyryl-CoA | cyrosol | 1.2.1.25 | unknown gene | -
ARGt2 | H+ [extracellular] + L-Arginine [extracellular] -> H+ [cyrosol] + L-Arginine [cyrosol] | several | - | unknown gene | -
L-tryptophan transport in via proton symport | H+ [extracellular] + L-Tryptophan [extracellular] -> H+ [cyrosol] + L-Tryptophan [cyrosol] | several | 2.A.3.1.- | unknown gene | -
THRt2 | H+ [extracellular] + L-Threonine [extracellular] -> H+ [cyrosol] + L-Threonine [cyrosol] | several | - | unknown gene | -
GTP 7,8-8,9-dihydrolase | H2O + GTP -> H+ + Formate + 7,8-Dihydroneopterin 3'-triphosphate | cyrosol | 3.5.4.16 | unknown gene | -
PHEt6 | H+ [extracellular] + L-Phenylalanine [extracellular] -> H+ [cyrosol] + L-Phenylalanine [cyrosol] | several | 2.A.3.1.- | unknown gene | -
L-alanine transport in via proton symport | H+ [extracellular] + L-Alanine [extracellular] -> H+ [cyrosol] + L-Alanine [cyrosol] | several | - | unknown gene | -
EX_pro_L_e | L-Proline [extracellular] -> L-Proline [cyrosol] | several | - | unknown gene | -
bicarbonate transport (Na/HCO3 cotransport) | Na+ [cyrosol] + H2CO3 [cyrosol] -> Na+ [extracellular] + H2CO3 [extracellular] | several | - | unknown gene | -
Nitrogen:(NAD) oxidoreductase (N2O-forming) | H2O + NAD + N2 -> NADH + Nitrous oxide | cyrosol | 1.7.99.6 | unknown gene | -
O-Succinylbenzoyl-CoA 1,4-dihydroxy-2-naphthoate-lyase | Succinylbenzoyl-CoA -> CoA + 1-4-Dihydroxy-2-naphthoate | cyrosol | 4.1.3.36 | unknown gene | -
TECA4S | H2O + 30 UDP-glucose + 30 UDP-N-acetyl-D-galactosamine -> 30 UMP + 30 UDP + tcam | cyrosol | - | unknown gene | -
EX_cys_L_e | L-Cysteine [extracellular] -> L-Cysteine [cyrosol] | several | - | unknown gene | -
2-Aminobenzoate carboxy-lyase | H+ + Anthranilate -> CO2 + Aniline | cyrosol | 4.1.1.24 | unknown gene | -
4-Aminobenzoate carboxy-lyase | CO2 + Aniline -> H+ + ABEE | cyrosol | 4.1.1.24 | unknown gene | -
TYRt6 | H+ [extracellular] + L-Tyrosine [extracellular] -> H+ [cyrosol] + L-Tyrosine [cyrosol] | several | 2.A.3.1.- | unknown gene | -
cytochrome-c peroxidase | 2 Cytochrome c3+ [cyrosol] + 2 H2O [extracellular] -> 2 H+ [extracellular] + 2 Cytochrome c2+ [cyrosol] + H2O2 [extracellular] | several | 1.11.1.5 | unknown gene | -
4-Methyl-2-oxopentanoate:NAD+ oxidoreductase | CoA + NAD + 4MOP -> CO2 + NADH + Isovaleryl-CoA | cyrosol | 1.2.1.25 | unknown gene | -
calcium transport in/out via proton antiporter | H+ [cyrosol] + Ca2+ [extracellular] -> H+ [extracellular] + Ca2+ [cyrosol] | several | 2.A.19.-.- | unknown gene | -
manganese transport in via proton symport | H+ [extracellular] + Mn2+ [extracellular] -> H+ [cyrosol] + Mn2+ [cyrosol] | several | 2.A.55.-.- | unknown gene | -
S-Adenosyl-L-methionine hydrolase | H+ + L-Homoserine + 5-Methylthioadenosine -> H2O + S-Adenosyl-L-methionine | cyrosol | 3.3.1.2 | unknown gene | -
Biotin synthase | S-Adenosyl-L-methionine + Dethiobiotin + S -> H+ + L-Methionine + 5'-Deoxyadenosine + BIOT | cyrosol | 2.8.1.6 | - | -
magnesium transport in/out via permease (no H+) | Mg [cyrosol] <-> Mg [extracellular] | several | 1.A.35.-.- | - | -
magnesium transport via ABC system | ATP [cyrosol] + H2O [cyrosol] + Mg [extracellular] -> H+ [cyrosol] + ADP [cyrosol] + Phosphate [cyrosol] + Mg [cyrosol] | several | 3.6.3.2 | unknown gene | -
Na+/malate symporter | Na+ [extracellular] + L-Malate [extracellular] <-> Na+ [cyrosol] + L-Malate [cyrosol] | several | - | - | -
malate-H+/Na+-lactate antiporter | Na+ [cyrosol] + 2 H+ [extracellular] + L-Malate [extracellular] + L-Lactate [cyrosol] <-> 2 H+ [cyrosol] + Na+ [extracellular] + L-Malate [cyrosol] + L-Lactate [extracellular] | several | - | - | -
Na+ lactate / malate H+ antiporter | H+ [cyrosol] + Na+ [extracellular] + L-Malate [cyrosol] + D-Lactate [extracellular] <-> Na+ [cyrosol] + H+ [extracellular] + D-Lactate [cyrosol] + L-Malate [extracellular] | several | - | - | -
D-lactate dehydrogenase | D-Lactate + Ubiquinone-8 -> Pyruvate + Ubiquinol-8 | cyrosol | 1.1.-.- | - | -
glycogen synthase (ADPGlc) | ADPglucose + glycogen(n-1) <-> ADP + Glycogen | cyrosol | 2.4.1.21 | - | -
cpd00155 phosphorylase | H+ + Phosphate + Glycogen <-> Glucose-1-phosphate + glycogen(n-1) | cyrosol | 2.4.1.1 | - | -
D-Ribose ABC transport | ATP [cyrosol] + H2O [cyrosol] + D-Ribose [extracellular] -> H+ [cyrosol] + ADP [cyrosol] + Phosphate [cyrosol] + D-Ribose [cyrosol] | several | 3.6.3.17 | - | -
D-ribose transport out via ABC system | ATP [cyrosol] + H2O [cyrosol] + D-Ribose [cyrosol] -> H+ [cyrosol] + ADP [cyrosol] + Phosphate [cyrosol] + D-Ribose [extracellular] | several | 3.A.1.2.- | - | -
Copper transport via ABC system | ATP [cyrosol] + H2O [cyrosol] + Cu2+ [extracellular] -> H+ [cyrosol] + ADP [cyrosol] + Phosphate [cyrosol] + Cu2+ [cyrosol] | several | - | - | -
Copper export via ATPase | ATP [cyrosol] + H2O [cyrosol] + Cu2+ [cyrosol] <-> H+ [cyrosol] + ADP [cyrosol] + Phosphate [cyrosol] + Cu2+ [extracellular] | several | 3.6.3.4 | - | -